One subsystem of SRR22360817_bin.7 (ParkinsonLab/Chicken_microbiome), a genome-scale metabolic model of an organism or community that the file does not name: 7 reactions and 2 genes.

reaction | equation | compartment | EC | gene rule | PMID
ATP:beta-D-glucose 6-phosphotransferase | beta-D-Glucose + ATP => H+ + ADP + beta-D-Glucose 6-phosphate | cytosol | 2.7.1.1, 2.7.1.2 | k141_3656_517_1428 | -
Amylomaltase (maltotriose) | Maltose + Amylotriose <=> D-Glucose + Maltotetraose | cytosol | 2.4.1.25, 2.4.1.3 | k141_90089_1142_6 | -
ATP:D-glucose 6-phosphotransferase | D-Glucose + ATP => H+ + ADP + D-glucose-6-phosphate | cytosol | 2.7.1.1, 2.7.1.2 | k141_3656_517_1428 | -
Amylomaltase (maltotetraose) | Maltose + Maltotetraose <=> D-Glucose + Maltopentaose | cytosol | 2.4.1.25, 2.4.1.3 | k141_90089_1142_6 | -
Amylomaltase (maltopentaose) | Maltose + Maltopentaose <=> D-Glucose + Maltohexaose | cytosol | 2.4.1.25, 2.4.1.3 | k141_90089_1142_6 | -
Amylomaltase (maltohexaose) | Maltose + Maltohexaose <=> D-Glucose + Maltoheptaose | cytosol | 2.4.1.25, 2.4.1.3 | k141_90089_1142_6 | -
ATP:alpha-D-glucose 6-phosphotransferase | ATP + ALPHA-D-GLUCOSE => H+ + ADP + 6-O-phosphonato-alpha-D-glucopyranose | cytosol | 2.7.1.1, 2.7.1.2 | k141_3656_517_1428 | -

Genes: k141_3656_517_1428, k141_90089_1142_6

Subsystem: glycogen degradation II